Glycine, serine and threonine metabolism in Ligilactobacillus ruminis
Subsystem of Lactobacillus ruminis strain UBA626 (Tjmoutinho/Lactobacillus), a genome-scale metabolic model of Ligilactobacillus ruminis. It holds 16 reactions and 18 genes.
The model file names no subsystems; reactions are grouped by the subsystem or pathway that their identifiers have in BiGG, VMH, KEGG or MetaCyc, so a group may be only a fragment of its pathway.

reaction | equation | compartment | EC | gene rule | PMID
rxn00165_c: L-serine ammonia-lyase | L-Serine → NH3 + Pyruvate | cytosol | 4.2.1.13, 4.3.1.17, 4.3.1.19 | 1623_._17_._peg_._195 and 1623_._17_._peg_._196 | -
rxn00337_c: ATP:L-aspartate 4-phosphotransferase | ATP + L-Aspartate ⇌ ADP + 4-Phospho-L-aspartate | cytosol | 2.7.2.4 | 1623_._17_._peg_._1542 or 1623_._17_._peg_._1384 | -
rxn01643_c: L-Aspartate-4-semialdehyde:NADP+ oxidoreductase (phosphorylating) | NADPH + H+ + 4-Phospho-L-aspartate → NADP + Phosphate + L-Aspartate4-semialdehyde | cytosol | 1.2.1.11 | 1623_._17_._peg_._898 or 1623_._17_._peg_._898 | -
rxn01301_c: L-Homoserine:NAD+ oxidoreductase | NAD + L-Homoserine ⇌ NADH + H+ + L-Aspartate4-semialdehyde | cytosol | 1.1.1.3 | 1623_._17_._peg_._1378 or 1623_._17_._peg_._1378 | -
rxn01302_c: L-Homoserine:NADP+ oxidoreductase | NADP + L-Homoserine ⇌ NADPH + H+ + L-Aspartate4-semialdehyde | cytosol | 1.1.1.3 | 1623_._17_._peg_._1378 or 1623_._17_._peg_._1378 | -
rxn01102_c: ATP:(R)-glycerate 3-phosphotransferase | ATP + Glycerate ⇌ ADP + H+ + 3-Phosphoglycerate | cytosol | 2.7.1.31 | 1623_._17_._peg_._528 or 1623_._17_._peg_._1748 | -
rxn01101_c: 3-Phospho-D-glycerate:NAD+ 2-oxidoreductase | NAD + 3-Phosphoglycerate ⇌ NADH + H+ + 3-Phosphonooxypyruvate | cytosol | 1.1.1.95 | 1623_._17_._peg_._1119 or 1623_._17_._peg_._1432 | -
rxn02914_c: 3-Phosphoserine:2-oxoglutarate aminotransferase | 2-Oxoglutarate + phosphoserine ⇌ L-Glutamate + 3-Phosphonooxypyruvate | cytosol | 2.6.1.52 | 1623_._17_._peg_._1433 | -
rxn01300_c: ATP:L-homoserine O-phosphotransferase | ATP + L-Homoserine ⇌ ADP + H+ + O-Phospho-L-homoserine | cytosol | 2.7.1.39 | 1623_._17_._peg_._1379 | -
rxn01069_c: O-phospho-L-homoserine phosphate-lyase (adding water;L-threonine-forming) | H2O + O-Phospho-L-homoserine → Phosphate + L-Threonine | cytosol | 4.2.3.1, 4.2.99.2 | 1623_._17_._peg_._1377 | -
rxn12191_c: rxn12191 | NADP + Choline ⇌ NADPH + H+ + Betaine aldehyde | cytosol | 1.1.1.-, 1.1.1.1 | 1623_._17_._peg_._656 or 1623_._17_._peg_._690 | -
rxn10770_c: choline dehydrogenase | NAD + Choline ⇌ NADH + H+ + Betaine aldehyde | cytosol | 1.1.1.1 | 1623_._17_._peg_._656 or 1623_._17_._peg_._690 | -
rxn06600_c: S-aminomethyldihydrolipoylprotein:(6S)-tetrahydrofolate aminomethyltransferase (ammonia-forming) | Tetrahydrofolate + S-Aminomethyldihydrolipoylprotein → NH3 + 5-10-Methylenetetrahydrofolate + Dihydrolipolprotein | cytosol | 2.1.2.10 | 1623_._17_._peg_._856 | -
rxn01964_c: L-serine hydro-lyase [adding 1-C-(indol-3-yl)glycerol 3-phosphate; L-tryptophan and glyceraldehyde-3-phosphate-forming] | L-Serine + Indoleglycerol phosphate → H2O + L-Tryptophan + Glyceraldehyde3-phosphate | cytosol | 4.2.1.20 | 1623_._17_._peg_._47 and 1623_._17_._peg_._48 | -
rxn02667_c: (R)-1-Aminopropan-2-ol:NAD+ oxidoreductase | NAD + 1-Aminopropan-2-ol → NADH + H+ + Aminoacetone | cytosol | 1.1.1.75 | - | -
rxn01833_c: Aminoacetone:oxygen oxidoreductase(deaminating)(flavin-containing) | H2O + O2 + Aminoacetone → NH3 + H2O2 + 2-Oxopropanal | cytosol | 1.4.3.21, 1.4.3.4 | - | -